E. coli iJR904 (bioasp/meneco-pp): Pyruvate metabolism
Organism: an organism or community that the file does not name
6 reactions.
The model file names no subsystems; reactions are grouped by the subsystem or pathway that their identifiers have in BiGG, VMH, KEGG or MetaCyc, so a group may be only a fragment of its pathway.

reaction | equation | compartment | EC | gene rule | PMID
ACALDi | Acetaldehyde + CoA + NAD+ -> H+ + Acetyl-CoA + NADH | cytosol | - | - | -
ADHEr: Acetaldehyde dehydrogenase | Acetyl-CoA + 2 H+ + 2 NADH <-> 2 NAD+ + Ethanol + CoA | cytosol | - | - | -
ACKr: Acetate kinase | Acetate + ATP C10H12N5O13P3 <-> ADP C10H12N5O10P2 + Acetyl phosphate | cytosol | 2.7.2.1, 2.7.2.15 | - | -
ACS: Acetyl-CoA synthetase | Acetate + ATP C10H12N5O13P3 + CoA -> Diphosphate + AMP C10H12N5O7P + Acetyl-CoA | cytosol | 6.2.1.1 | - | -
LDH_D: D-lactate dehydrogenase | lac-D + NAD+ <-> Pyruvate + H+ + NADH | cytosol | 1.1.1.28 | - | -
PFL: Pyruvate formate lyase | CoA + Pyruvate -> Formate + Acetyl-CoA | cytosol | 2.3.1.54 | - | -